One subsystem of AGORA2 Cutibacterium acnes HL097PA1, a genome-scale metabolic model of Cutibacterium acnes HL097PA1, version 2.01: 10 reactions and 13 genes.

- 2 ATP + L-glutamine + H2O + Bicarbonate → 2 ADP + Carbamoyl phosphate + L-glutamate + 2 H+ + phosphate in the cytosol. Carbamoyl-Phosphate Synthase (Glutamine-Hydrolysing) (EC 6.3.5.5), encoded by 765064.3.2058_4.peg or 765064.3.2059_1.peg.
- L-aspartate + Carbamoyl phosphate → N-Carbamoyl-L-aspartate + H+ + phosphate in the cytosol. aspartate carbamoyltransferase (EC 2.1.3.2), encoded by 765064.3.2055_5.peg or 765064.3.2056_5.peg.
- (S)-dihydroorotate + H2O ⇌ N-Carbamoyl-L-aspartate + H+ in the cytosol. Dihydroorotase (EC 3.5.2.3), encoded by 765064.3.2057_6.peg.
- ATP + L-glutamine + H2O + UTP → ADP + CTP + L-glutamate + 2 H+ + phosphate in the cytosol. CTP Synthase (Glutamine) (EC 6.3.4.2), encoded by 765064.3.2443_19.peg.
- Orotate + 5-Phospho-alpha-D-ribose 1-diphosphate → Orotidine 5-phosphate + Diphosphate in the cytosol. Orotidine-5-phosphate pyrophosphate phosphoribosyltransferase (EC 2.4.2.10), encoded by 765064.3.2063_13.peg.
- H+ + Orotidine 5-phosphate → CO2 + UMP in the cytosol. Orotidine-5-Phosphate Decarboxylase (EC 4.1.1.23), encoded by 765064.3.2062_14.peg.
- ATP + Uridine → ADP + H+ + UMP in the cytosol. Uridine Kinase (ATP:Uridine) (EC 2.7.1.213, 2.7.1.48), encoded by WP_032505592.1.
- GTP + Uridine → GDP + H+ + UMP in the cytosol. uridine kinase (GTP:Uridine) (EC 2.7.1.48), encoded by WP_032505592.1.
- ITP(3-) + Uridine → H+ + IDP(3-) + UMP in the cytosol. uridine kinase (ITP:Uridine) (EC 2.7.1.48), encoded by WP_032505592.1.
- alpha-D-Ribose 5-phosphate + uracil ⇌ H2O + Pseudouridine 5-phosphate in the cytosol. yUMP synthetase (EC 4.2.1.70), encoded by (HMPREF9344_RS06080 and HMPREF9344_RS04520) or (unknown gene and HMPREF9344_RS00080 and unknown gene and HMPREF9344_RS02820 and unknown genes.

Subsystem: Pyrimidine synthesis